Path2Models BMID000000141764: Cyanoamino acid metabolism
Organism: Pelobacter carbinolicus (strain DSM 2380 / Gra Bd 1)
1 reaction and 1 gene.
The model assigns no subsystems; reactions are grouped by the KEGG pathway of their KEGG reaction, so a group may be only a fragment of its pathway. Arrows are two-way because the pipeline did not curate directions.

- (6R)-5,10-methylenetetrahydrofolate + H2O + glycine ⇌ L-serine + (6S)-5,6,7,8-tetrahydrofolate in the intracellular. 5,10-Methylenetetrahydrofolate:glycine hydroxymethyltransferase (EC 2.1.2.1), encoded by Pcar_1442. KEGG R00945.